A KEGG organism pathway
Organism: Myotis myotis (greater mouse-eared bat) (Eukaryotes > Animals > Mammals > Chiroptera) (part 2 of 15)
The steps and any description are KEGG's general ones. This genome's genes are matched to them by orthology.

Reaction sequence 4
16) 7-Dehydrocholesterol <=> Cholesterol. Cholesterol + NAD+ <=> 7-Dehydrocholesterol + NADH + H+ (R01451, EC 1.3.1.21). Catalysed by 7-dehydrocholesterol reductase: DHCR7 (118649103). Alternatively: Cholesterol + NADP+ <=> 7-Dehydrocholesterol + NADPH + H+ (R01456, EC 1.3.1.21). Catalysed by 7-dehydrocholesterol reductase: DHCR7.

Reaction sequence 5
1) Dolichyl phosphate <=> N-Acetyl-D-glucosaminyldiphosphodolichol. UDP-N-acetyl-alpha-D-glucosamine + Dolichyl phosphate <=> UMP + N-Acetyl-D-glucosaminyldiphosphodolichol (R05969, EC 2.7.8.15). Catalysed by UDP-N-acetylglucosamine--dolichyl-phosphate N-acetylglucosaminephosphotransferase: DPAGT1 (118664197).
2) N-Acetyl-D-glucosaminyldiphosphodolichol <=> N,N'-Chitobiosyldiphosphodolichol. UDP-N-acetyl-D-glucosamine + N-Acetyl-D-glucosaminyldiphosphodolichol <=> UDP + N,N'-Chitobiosyldiphosphodolichol (R05970, EC 2.4.1.141). Catalysed by beta-1,4-N-acetylglucosaminyltransferase: ALG13 (118653940); beta-1,4-N-acetylglucosaminyltransferase: ALG14 (118673073).
3) N,N'-Chitobiosyldiphosphodolichol <=> (GlcNAc)2 (Man)1 (PP-Dol)1. GDP-D-mannose + N,N'-Chitobiosyldiphosphodolichol <=> GDP + G00003 (R05972, EC 2.4.1.142). Catalysed by beta-1,4-mannosyltransferase: ALG1 (118656164).
4) (GlcNAc)2 (Man)1 (PP-Dol)1 <=> (GlcNAc)2 (Man)2 (PP-Dol)1. GDP-D-mannose + G00003 <=> GDP + G00004 (R05973, EC 2.4.1.132). Catalysed by alpha-1,3/alpha-1,6-mannosyltransferase: ALG2 (118667261).
5) (GlcNAc)2 (Man)2 (PP-Dol)1 <=> (GlcNAc)2 (Man)3 (PP-Dol)1. GDP-D-mannose + G00004 <=> GDP + G00005 (R06238, EC 2.4.1.257). Catalysed by alpha-1,3/alpha-1,6-mannosyltransferase: ALG2.
6) (GlcNAc)2 (Man)3 (PP-Dol)1 <=> (GlcNAc)2 (Man)4 (PP-Dol)1. G00005 + GDP-D-mannose <=> G10526 + GDP (R06127, EC 2.4.1.131). Catalysed by alpha-1,2-mannosyltransferase: ALG11 (118650979).
7) (GlcNAc)2 (Man)4 (PP-Dol)1 <=> (GlcNAc)2 (Man)5 (PP-Dol)1. G10526 + GDP-D-mannose <=> G00006 + GDP (R06128, EC 2.4.1.131). Catalysed by alpha-1,2-mannosyltransferase: ALG11.
8) (GlcNAc)2 (Man)5 (PP-Dol)1 <=> (GlcNAc)2 (Man)6 (PP-Dol)1. Dolichyl phosphate D-mannose + G00006 <=> Dolichyl phosphate + G10595 (R06258, EC 2.4.1.258). Catalysed by alpha-1,3-mannosyltransferase: ALG3 (118676800).
9) (GlcNAc)2 (Man)6 (PP-Dol)1 <=> (GlcNAc)2 (Man)7 (PP-Dol)1. Dolichyl phosphate D-mannose + G10595 <=> Dolichyl phosphate + G10596 (R06259, EC 2.4.1.259). Catalysed by alpha-1,2-mannosyltransferase: ALG9 (118664331).
10) (GlcNAc)2 (Man)7 (PP-Dol)1 <=> (GlcNAc)2 (Man)8 (PP-Dol)1. Dolichyl phosphate D-mannose + G10596 <=> Dolichyl phosphate + G10597 (R06260, EC 2.4.1.260). Catalysed by alpha-1,6-mannosyltransferase: ALG12 (118657377).
11) (GlcNAc)2 (Man)8 (PP-Dol)1 <=> (GlcNAc)2 (Man)9 (PP-Dol)1. Dolichyl phosphate D-mannose + G10597 <=> Dolichyl phosphate + G00007 (R06261, EC 2.4.1.261). Catalysed by alpha-1,2-mannosyltransferase: ALG9.
12) From the substrate of step 1: Dolichyl phosphate <=> Dolichyl beta-D-glucosyl phosphate. UDP-glucose + Dolichyl phosphate <=> UDP + Dolichyl beta-D-glucosyl phosphate (R01005, EC 2.4.1.117). Catalysed by dolichyl-phosphate beta-glucosyltransferase: ALG5 (118651097).
13) Dolichyl beta-D-glucosyl phosphate + (GlcNAc)2 (Man)9 (PP-Dol)1 <=> (Glc)1 (GlcNAc)2 (Man)9 (PP-Dol)1. Dolichyl D-glucosyl phosphate + G00007 <=> Dolichyl phosphate + G10598 (R06262, EC 2.4.1.267). Catalysed by alpha-1,3-glucosyltransferase: ALG6 (118676033).
14) (Glc)1 (GlcNAc)2 (Man)9 (PP-Dol)1 <=> (Glc)2 (GlcNAc)2 (Man)9 (PP-Dol)1. Dolichyl D-glucosyl phosphate + G10598 <=> Dolichyl phosphate + G10599 (R06263, EC 2.4.1.265). Catalysed by alpha-1,3-glucosyltransferase: ALG8 (118664593).
15) (Glc)2 (GlcNAc)2 (Man)9 (PP-Dol)1 <=> (Glc)3 (GlcNAc)2 (Man)9 (PP-Dol)1. Dolichyl D-glucosyl phosphate + G10599 <=> Dolichyl phosphate + G00008 (R06264, EC 2.4.1.256). Catalysed by alpha-1,2-glucosyltransferase: 118650960.

Reaction sequence 6
1) Acetyl-CoA + Oxaloacetate <=> Citrate. Citrate + CoA <=> Acetyl-CoA + H2O + Oxaloacetate (R00351, EC 2.3.3.1). Catalysed by citrate synthase: CS (118651785).
2) Citrate <=> Isocitrate. Citrate <=> cis-Aconitate + H2O (R01325, EC 4.2.1.3). Catalysed by aconitate hydratase: ACO2 (118649582), ACO1 (118667614), 118670328. Then: Isocitrate <=> cis-Aconitate + H2O (R01900, EC 4.2.1.3). Catalysed by aconitate hydratase: ACO2, ACO1, 118670328. Alternatively: Citrate <=> Isocitrate (R01324, EC 4.2.1.3). Catalysed by aconitate hydratase: ACO2, ACO1, 118670328.
3) Isocitrate <=> 2-Oxoglutarate. Isocitrate + NADP+ <=> Oxalosuccinate + NADPH + H+ (R01899, EC 1.1.1.42). Catalysed by isocitrate dehydrogenase: IDH1 (118661213), IDH2 (118679247). Then: Oxalosuccinate <=> 2-Oxoglutarate + CO2 (R00268, EC 1.1.1.42). Catalysed by isocitrate dehydrogenase: IDH1, IDH2. Alternatively: Isocitrate + NADP+ <=> 2-Oxoglutarate + CO2 + NADPH + H+ (R00267, EC 1.1.1.42). Catalysed by isocitrate dehydrogenase: IDH1, IDH2. Alternatively: Isocitrate + NAD+ <=> 2-Oxoglutarate + CO2 + NADH + H+ (R00709, EC 1.1.1.41). Catalysed by isocitrate dehydrogenase (NAD+): IDH3G (118653946), 118659239, IDH3B (118662827), IDH3A (118679056).
4) 2-Oxoglutarate + Enzyme N6-(lipoyl)lysine => [Dihydrolipoyllysine-residue succinyltransferase] S-succinyldihydrolipoyllysine. 2-Oxoglutarate + Thiamin diphosphate <=> 3-Carboxy-1-hydroxypropyl-ThPP + CO2 (R00621, EC 1.2.4.2). Catalysed by 2-oxoglutarate dehydrogenase E1 component: OGDH (118665870), OGDHL (118679362). Then: 3-Carboxy-1-hydroxypropyl-ThPP + Enzyme N6-(lipoyl)lysine <=> [Dihydrolipoyllysine-residue succinyltransferase] S-succinyldihydrolipoyllysine + Thiamin diphosphate (R03316, EC 1.2.4.2). Catalysed by 2-oxoglutarate dehydrogenase E1 component: OGDH, OGDHL. Alternatively: 2-Oxoglutarate + Enzyme N6-(lipoyl)lysine <=> [Dihydrolipoyllysine-residue succinyltransferase] S-succinyldihydrolipoyllysine + CO2 (R01700, EC 1.2.4.2). Catalysed by 2-oxoglutarate dehydrogenase E1 component: OGDH, OGDHL.
5) [Dihydrolipoyllysine-residue succinyltransferase] S-succinyldihydrolipoyllysine => Succinyl-CoA + Enzyme N6-(dihydrolipoyl)lysine. Succinyl-CoA + Enzyme N6-(dihydrolipoyl)lysine <=> CoA + [Dihydrolipoyllysine-residue succinyltransferase] S-succinyldihydrolipoyllysine (R02570, EC 2.3.1.61). Catalysed by 2-oxoglutarate dehydrogenase E2 component (dihydrolipoamide succinyltransferase): DLST (118658128), 118674021.
6) Enzyme N6-(dihydrolipoyl)lysine <=> Enzyme N6-(lipoyl)lysine. Enzyme N6-(dihydrolipoyl)lysine + NAD+ <=> Enzyme N6-(lipoyl)lysine + NADH + H+ (R07618, EC 1.8.1.4). Catalysed by dihydrolipoyl dehydrogenase: DLD (118665986).
7) Succinyl-CoA <=> Succinate. GTP + Succinate + CoA <=> GDP + Orthophosphate + Succinyl-CoA (R00432, EC 6.2.1.4). Catalysed by succinyl-CoA synthetase alpha subunit: SUCLG1 (118669385); succinyl-CoA synthetase beta subunit: SUCLA2 (118650121), SUCLG2 (118667905). Alternatively: ITP + Succinate + CoA <=> IDP + Orthophosphate + Succinyl-CoA (R00727, EC 6.2.1.4). Catalysed by succinyl-CoA synthetase alpha subunit: SUCLG1; succinyl-CoA synthetase beta subunit: SUCLA2, SUCLG2.
8) Succinate <=> Fumarate. Quinone + Succinate <=> Hydroquinone + Fumarate (R02164, EC 1.3.5.1). Catalysed by succinate dehydrogenase (ubiquinone) flavoprotein subunit: SDHA (118655921); succinate dehydrogenase (ubiquinone) iron-sulfur subunit: 118670565, SDHB (118676311); succinate dehydrogenase (ubiquinone) cytochrome b560 subunit: SDHC (118672944); succinate dehydrogenase (ubiquinone) membrane anchor subunit: SDHD (118664349).
9) Fumarate <=> (S)-Malate. (S)-Malate <=> Fumarate + H2O (R01082, EC 4.2.1.2). Catalysed by fumarate hydratase, class II: FH (118678831).
10) (S)-Malate <=> Oxaloacetate. (S)-Malate + NAD+ <=> Oxaloacetate + NADH + H+ (R00342, EC 1.1.1.37). Catalysed by malate dehydrogenase: MDH1 (118668948); malate dehydrogenase: MDH2 (118656408).

Reaction sequence 7
1) beta-D-Glucose 6-phosphate <=> D-Glucono-1,5-lactone 6-phosphate. beta-D-Glucose 6-phosphate + NADP+ <=> D-Glucono-1,5-lactone 6-phosphate + NADPH + H+ (R02736, EC 1.1.1.363, 1.1.1.49). Catalysed by glucose-6-phosphate 1-dehydrogenase: G6PD (118653689), 118671229; hexose-6-phosphate dehydrogenase: H6PD (118676175). Alternatively: beta-D-Glucose 6-phosphate + NAD+ <=> D-Glucono-1,5-lactone 6-phosphate + NADH + H+ (R10907, EC 1.1.1.363). Catalysed by glucose-6-phosphate 1-dehydrogenase: G6PD, 118671229.
2) D-Glucono-1,5-lactone 6-phosphate <=> 6-Phospho-D-gluconate. D-Glucono-1,5-lactone 6-phosphate + H2O <=> 6-Phospho-D-gluconate (R02035, EC 3.1.1.31). Catalysed by 6-phosphogluconolactonase: PGLS (118657896); hexose-6-phosphate dehydrogenase: H6PD.
3) 6-Phospho-D-gluconate <=> D-Ribulose 5-phosphate. 6-Phospho-D-gluconate + NADP+ <=> D-Ribulose 5-phosphate + CO2 + NADPH + H+ (R01528, EC 1.1.1.44). Catalysed by 6-phosphogluconate dehydrogenase: PGD (118677606). Alternatively: 6-Phospho-D-gluconate + NAD+ <=> D-Ribulose 5-phosphate + CO2 + NADH + H+ (R10221, EC 1.1.1.343). Catalysed by 6-phosphogluconate dehydrogenase: PGD.
4) D-Ribulose 5-phosphate <=> D-Xylulose 5-phosphate (R01529, EC 5.1.3.1). Catalysed by ribulose-phosphate 3-epimerase: RPE (118661260).
5) From the product of step 3: D-Ribulose 5-phosphate <=> D-Ribose 5-phosphate. D-Ribose 5-phosphate <=> D-Ribulose 5-phosphate (R01056, EC 5.3.1.6). Catalysed by ribose 5-phosphate isomerase A: RPIA (118676505).
6) D-Ribose 5-phosphate + D-Xylulose 5-phosphate <=> Sedoheptulose 7-phosphate + D-Glyceraldehyde 3-phosphate. Sedoheptulose 7-phosphate + D-Glyceraldehyde 3-phosphate <=> D-Ribose 5-phosphate + D-Xylulose 5-phosphate (R01641, EC 2.2.1.1). Catalysed by transketolase: TKTL1 (118653960), TKTL2 (118658865), TKT (118667982).
7) Sedoheptulose 7-phosphate + D-Glyceraldehyde 3-phosphate <=> D-Erythrose 4-phosphate + D-Fructose 6-phosphate (R08575, EC 2.2.1.2). Catalysed by transaldolase: TALDO1 (118649034).
8) D-Erythrose 4-phosphate + D-Xylulose 5-phosphate <=> D-Fructose 6-phosphate + D-Glyceraldehyde 3-phosphate. D-Fructose 6-phosphate + D-Glyceraldehyde 3-phosphate <=> D-Erythrose 4-phosphate + D-Xylulose 5-phosphate (R01067, EC 2.2.1.1). Catalysed by transketolase: TKTL1, TKTL2, TKT.
9) D-Fructose 6-phosphate <=> alpha-D-Glucose 6-phosphate. alpha-D-Glucose 6-phosphate <=> D-Fructose 6-phosphate (R13199, EC 5.3.1.9). Catalysed by glucose-6-phosphate isomerase: GPI (118674336).
10) alpha-D-Glucose 6-phosphate <=> beta-D-Glucose 6-phosphate (R02739, EC 5.3.1.9). Catalysed by glucose-6-phosphate isomerase: GPI.

Reaction sequence 8
1) alpha-D-Glucose <=> alpha-D-Glucose 6-phosphate. ATP + alpha-D-Glucose <=> ADP + alpha-D-Glucose 6-phosphate (R01786, EC 2.7.1.1, 2.7.1.2). Catalysed by hexokinase: HK3 (118658712), HK2 (118668817), HK1 (118670089), HKDC1 (118670090); glucokinase: GCK (118665862). Alternatively: alpha-D-Glucose + ADP <=> alpha-D-Glucose 6-phosphate + AMP (R09085, EC 2.7.1.147). Catalysed by ADP-dependent glucokinase: ADPGK (118675492).
2) alpha-D-Glucose 6-phosphate <=> D-Fructose 6-phosphate. Reaction R13199 (GPI), as in step 9 of reaction sequence 7.
3) D-Fructose 6-phosphate <=> D-Fructose 1,6-bisphosphate. ATP + D-Fructose 6-phosphate <=> ADP + D-Fructose 1,6-bisphosphate (R00756, EC 2.7.1.11). Catalysed by 6-phosphofructokinase 1: PFKM (118649796), PFKP (118672725), PFKL (118676166).
4) D-Fructose 1,6-bisphosphate <=> Glycerone phosphate + D-Glyceraldehyde 3-phosphate (R01068, EC 4.1.2.13). Catalysed by fructose-bisphosphate aldolase, class I: ALDOA (118656234), ALDOB (118667241), ALDOC (118671831).
5) Glycerone phosphate <=> D-Glyceraldehyde 3-phosphate. D-Glyceraldehyde 3-phosphate <=> Glycerone phosphate (R01015, EC 5.3.1.1). Catalysed by triosephosphate isomerase (TIM): TPI1 (118649727).
6) D-Glyceraldehyde 3-phosphate <=> 3-Phospho-D-glyceroyl phosphate. D-Glyceraldehyde 3-phosphate + Orthophosphate + NAD+ <=> 3-Phospho-D-glyceroyl phosphate + NADH + H+ (R01061, EC 1.2.1.12). Catalysed by glyceraldehyde 3-phosphate dehydrogenase (phosphorylating): GAPDH (118649503), 118662819, 118663422; glyceraldehyde-3-phosphate dehydrogenase (phosphorylating), spermatogenic: GAPDHS (118674625).
7) 3-Phospho-D-glyceroyl phosphate <=> 3-Phospho-D-glycerate. ATP + 3-Phospho-D-glycerate <=> ADP + 3-Phospho-D-glyceroyl phosphate (R01512, EC 2.7.2.3). Catalysed by phosphoglycerate kinase: PGK1 (118653937), PGK2 (118660710), 118679313.
8) 3-Phospho-D-glycerate <=> 2-Phospho-D-glycerate. 2-Phospho-D-glycerate <=> 3-Phospho-D-glycerate (R01518, EC 5.4.2.11). Catalysed by 2,3-bisphosphoglycerate-dependent phosphoglycerate mutase: 118651356, 118651587, 118659183, PGAM2 (118665857), PGAM1 (118669904); bisphosphoglycerate/phosphoglycerate mutase: BPGM (118666381), 118676662.
9) 2-Phospho-D-glycerate <=> Phosphoenolpyruvate. 2-Phospho-D-glycerate <=> Phosphoenolpyruvate + H2O (R00658, EC 4.2.1.11). Catalysed by enolase 1/2/3: ENO2 (118651906), ENO3 (118671960), ENO1 (118676677); enolase 4: ENO4 (118669709).
10) Phosphoenolpyruvate <=> Pyruvate. ATP + Pyruvate <=> ADP + Phosphoenolpyruvate (R00200, EC 2.7.1.40). Catalysed by pyruvate kinase: PKM (118675415); pyruvate kinase isozymes R/L: PKLR (118673208).

Reaction sequence 9
1) Dolichyl phosphate D-mannose + [Protein]-L-serine <=> (Man)1 (Ser/Thr)1. Dolichyl phosphate D-mannose + [Protein]-L-serine <=> Dolichyl phosphate + G13027 (R07620, EC 2.4.1.109). Catalysed by dolichyl-phosphate-mannose-protein mannosyltransferase: POMT2 (118658544), POMT1 (118666939).
2) (Man)1 (Ser/Thr)1 <=> (GlcNAc)1 (Man)1 (Ser/Thr)1. UDP-N-acetyl-D-glucosamine + G13027 <=> UDP + G13087 (R11407, EC 2.4.1.312). Catalysed by protein O-mannose beta-1,4-N-acetylglucosaminyltransferase: POMGNT2 (118668392).
3) (GlcNAc)1 (Man)1 (Ser/Thr)1 <=> O-mannose core M3. G13087 + UDP-N-acetyl-D-galactosamine <=> O-mannose core M3 + UDP (R12292, EC 2.4.1.313). Catalysed by beta-1,3-N-acetylgalactosaminyltransferase 2: 118649761, B3GALNT2 (118678743).
4) O-mannose core M3 <=> Phospho-core M3. O-mannose core M3 + ATP <=> Phospho-core M3 + ADP (R12293, EC 2.7.1.183). Catalysed by glycoprotein-mannosyl O6-kinase: POMK (118651705).
5) New starting compound: CTP + D-Ribitol 5-phosphate <=> CDP-ribitol. CTP + D-Ribitol 5-phosphate <=> Diphosphate + CDP-ribitol (R02921, EC 2.7.7.40). Catalysed by D-ribitol-5-phosphate cytidylyltransferase: CRPPA (118666164).
6) CDP-ribitol + Phospho-core M3 <=> (GalNAc)1 (GlcNAc)1 (Man)1 (Rib-ol)1 (P)2 (Ser/Thr)1. Phospho-core M3 + CDP-ribitol <=> G13093 + CMP (R12294, EC 2.7.8.-). Catalysed by fukutin: FSD1L (118667224).
7) (GalNAc)1 (GlcNAc)1 (Man)1 (Rib-ol)1 (P)2 (Ser/Thr)1 <=> (GalNAc)1 (GlcNAc)1 (Man)1 (Rib-ol)2 (P)3 (Ser/Thr)1. G13093 + CDP-ribitol <=> G13094 + CMP (R12295, EC 2.7.8.-). Catalysed by fukutin-related protein: FKRP (118652756).
8) (GalNAc)1 (GlcNAc)1 (Man)1 (Rib-ol)2 (P)3 (Ser/Thr)1 <=> (GalNAc)1 (GlcNAc)1 (Man)1 (Rib-ol)2 (Xyl)1 (P)3 (Ser/Thr)1. UDP-D-xylose + G13094 <=> UDP + G13095 (R12244, EC 2.4.2.61). Catalysed by alpha-dystroglycan beta1,4-xylosyltransferase: RXYLT1 (118651451).
9) (GalNAc)1 (GlcNAc)1 (Man)1 (Rib-ol)2 (Xyl)1 (P)3 (Ser/Thr)1 <=> (GalNAc)1 (GlcA)1 (GlcNAc)1 (Man)1 (Rib-ol)2 (Xyl)1 (P)3 (Ser/Thr)1. G13095 + UDP-D-glucuronate <=> G13096 + UDP (R12296, EC 2.4.1.-). Catalysed by beta-1,4-glucuronyltransferase 1: B4GAT1 (118665260).
10) (GalNAc)1 (GlcA)1 (GlcNAc)1 (Man)1 (Rib-ol)2 (Xyl)1 (P)3 (Ser/Thr)1 <=> (GalNAc)1 (GlcA)1 (GlcNAc)1 (Man)1 (Rib-ol)2 (Xyl)2 (P)3 (Ser/Thr)1. G13096 + UDP-D-xylose <=> G13097 + UDP (R12297, EC 2.4.2.-). Catalysed by glycosyltransferase-like protein LARGE: LARGE1 (118649979), LARGE2 (118665092).
11) (GalNAc)1 (GlcA)1 (GlcNAc)1 (Man)1 (Rib-ol)2 (Xyl)2 (P)3 (Ser/Thr)1 <=> (GalNAc)1 (GlcA)2 (GlcNAc)1 (Man)1 (Rib-ol)2 (Xyl)2 (P)3 (Ser/Thr)1. G13097 + UDP-D-glucuronate <=> G13098 + UDP (R12298, EC 2.4.1.-). Catalysed by glycosyltransferase-like protein LARGE: LARGE1, LARGE2.

Reaction sequence 10 (genes listed for only part of it)
1) 5-Phospho-alpha-D-ribose 1-diphosphate + L-Glutamine <=> 5-Phosphoribosylamine. 5-Phosphoribosylamine + Diphosphate + L-Glutamate <=> L-Glutamine + 5-Phospho-alpha-D-ribose 1-diphosphate + H2O (R01072, EC 2.4.2.14). Catalysed by amidophosphoribosyltransferase: PPAT (118669098).
2) 5-Phosphoribosylamine <=> 5'-Phosphoribosylglycinamide. ATP + 5-Phosphoribosylamine + Glycine <=> ADP + Orthophosphate + 5'-Phosphoribosylglycinamide (R04144, EC 6.3.4.13). Catalysed by phosphoribosylamine--glycine ligase / phosphoribosylglycinamide formyltransferase / phosphoribosylformylglycinamidine cyclo-ligase: GART (118677255).
3) 5'-Phosphoribosylglycinamide <=> 5'-Phosphoribosyl-N-formylglycinamide. 10-Formyltetrahydrofolate + 5'-Phosphoribosylglycinamide <=> Tetrahydrofolate + 5'-Phosphoribosyl-N-formylglycinamide (R04325, EC 2.1.2.2). Catalysed by phosphoribosylamine--glycine ligase / phosphoribosylglycinamide formyltransferase / phosphoribosylformylglycinamidine cyclo-ligase: GART.
4) 5'-Phosphoribosyl-N-formylglycinamide <=> 2-(Formamido)-N1-(5'-phosphoribosyl)acetamidine. ATP + 5'-Phosphoribosyl-N-formylglycinamide + L-Glutamine + H2O <=> ADP + Orthophosphate + 2-(Formamido)-N1-(5'-phosphoribosyl)acetamidine + L-Glutamate (R04463, EC 6.3.5.3). Catalysed by phosphoribosylformylglycinamidine synthase: PFAS (118672117).
5) 2-(Formamido)-N1-(5'-phosphoribosyl)acetamidine <=> Aminoimidazole ribotide. ATP + 2-(Formamido)-N1-(5'-phosphoribosyl)acetamidine <=> ADP + Orthophosphate + Aminoimidazole ribotide (R04208, EC 6.3.3.1). Catalysed by phosphoribosylamine--glycine ligase / phosphoribosylglycinamide formyltransferase / phosphoribosylformylglycinamidine cyclo-ligase: GART.
6) Aminoimidazole ribotide <=> 5-Carboxyamino-1-(5-phospho-D-ribosyl)imidazole. Reaction R07404. No gene is listed for this step.
7) 5-Carboxyamino-1-(5-phospho-D-ribosyl)imidazole <=> 1-(5-Phospho-D-ribosyl)-5-amino-4-imidazolecarboxylate. Reaction R07405. No gene is listed for this step.
- Alternative to steps 6-7: Aminoimidazole ribotide <=> 1-(5-Phospho-D-ribosyl)-5-amino-4-imidazolecarboxylate. 1-(5-Phospho-D-ribosyl)-5-amino-4-imidazolecarboxylate <=> Aminoimidazole ribotide + CO2 (R04209, EC 4.1.1.21). Catalysed by phosphoribosylaminoimidazole carboxylase / phosphoribosylaminoimidazole-succinocarboxamide synthase: PAICS (118669110).
8) 1-(5-Phospho-D-ribosyl)-5-amino-4-imidazolecarboxylate <=> 1-(5'-Phosphoribosyl)-5-amino-4-(N-succinocarboxamide)-imidazole. ATP + 1-(5-Phospho-D-ribosyl)-5-amino-4-imidazolecarboxylate + L-Aspartate <=> ADP + Orthophosphate + 1-(5'-Phosphoribosyl)-5-amino-4-(N-succinocarboxamide)-imidazole (R04591, EC 6.3.2.6). Catalysed by phosphoribosylaminoimidazole carboxylase / phosphoribosylaminoimidazole-succinocarboxamide synthase: PAICS.
9) 1-(5'-Phosphoribosyl)-5-amino-4-(N-succinocarboxamide)-imidazole <=> 1-(5'-Phosphoribosyl)-5-amino-4-imidazolecarboxamide. 1-(5'-Phosphoribosyl)-5-amino-4-(N-succinocarboxamide)-imidazole <=> Fumarate + 1-(5'-Phosphoribosyl)-5-amino-4-imidazolecarboxamide (R04559, EC 4.3.2.2). Catalysed by adenylosuccinate lyase: ADSL (118651160).
10) 1-(5'-Phosphoribosyl)-5-amino-4-imidazolecarboxamide <=> 1-(5'-Phosphoribosyl)-5-formamido-4-imidazolecarboxamide. 10-Formyltetrahydrofolate + 1-(5'-Phosphoribosyl)-5-amino-4-imidazolecarboxamide <=> Tetrahydrofolate + 1-(5'-Phosphoribosyl)-5-formamido-4-imidazolecarboxamide (R04560, EC 2.1.2.3). Catalysed by phosphoribosylaminoimidazolecarboxamide formyltransferase / IMP cyclohydrolase: ATIC (118661709).
11) 1-(5'-Phosphoribosyl)-5-formamido-4-imidazolecarboxamide <=> IMP. IMP + H2O <=> 1-(5'-Phosphoribosyl)-5-formamido-4-imidazolecarboxamide (R01127, EC 3.5.4.10). Catalysed by phosphoribosylaminoimidazolecarboxamide formyltransferase / IMP cyclohydrolase: ATIC.

Reaction sequence 11
1) L-Lysine <=> N6-(L-1,3-Dicarboxypropyl)-L-lysine. N6-(L-1,3-Dicarboxypropyl)-L-lysine + NADP+ + H2O <=> L-Lysine + 2-Oxoglutarate + NADPH + H+ (R00716, EC 1.5.1.8). Catalysed by alpha-aminoadipic semialdehyde synthase: AASS (118666463).
2) N6-(L-1,3-Dicarboxypropyl)-L-lysine <=> L-2-Aminoadipate 6-semialdehyde. N6-(L-1,3-Dicarboxypropyl)-L-lysine + NAD+ + H2O <=> L-Glutamate + L-2-Aminoadipate 6-semialdehyde + NADH + H+ (R02313, EC 1.5.1.9). Catalysed by alpha-aminoadipic semialdehyde synthase: AASS.
3) L-2-Aminoadipate 6-semialdehyde <=> L-2-Aminoadipate. L-2-Aminoadipate 6-semialdehyde + NAD+ + H2O <=> L-2-Aminoadipate + NADH + H+ (R03102, EC 1.2.1.31). Catalysed by aldehyde dehydrogenase family 7 member A1: ALDH7A1 (118656151). Alternatively: L-2-Aminoadipate 6-semialdehyde + NADP+ + H2O <=> L-2-Aminoadipate + NADPH + H+ (R03103, EC 1.2.1.31). Catalysed by aldehyde dehydrogenase family 7 member A1: ALDH7A1.
4) L-2-Aminoadipate <=> 2-Oxoadipate. L-2-Aminoadipate + 2-Oxoglutarate <=> 2-Oxoadipate + L-Glutamate (R01939, EC 2.6.1.39). Catalysed by kynurenine/2-aminoadipate aminotransferase: AADAT (118658626).
5) 2-Oxoadipate + Enzyme N6-(lipoyl)lysine => [Dihydrolipoyllysine-residue succinyltransferase] S-glutaryldihydrolipoyllysine. 2-Oxoadipate + Enzyme N6-(lipoyl)lysine <=> [Dihydrolipoyllysine-residue succinyltransferase] S-glutaryldihydrolipoyllysine + CO2 (R01940, EC 1.2.4.-). Catalysed by 2-oxoadipate dehydrogenase E1 component: DHTKD1 (118677309). Alternatively: 2-Oxoadipate + Thiamin diphosphate <=> 4-Carboxy-1-hydroxybutyryl-ThPP + CO2 (R13166, EC 1.2.4.-). Catalysed by 2-oxoadipate dehydrogenase E1 component: DHTKD1. Then: 4-Carboxy-1-hydroxybutyryl-ThPP + Enzyme N6-(lipoyl)lysine <=> [Dihydrolipoyllysine-residue succinyltransferase] S-glutaryldihydrolipoyllysine + Thiamin diphosphate (R13167, EC 1.2.4.-). Catalysed by 2-oxoadipate dehydrogenase E1 component: DHTKD1.
6) [Dihydrolipoyllysine-residue succinyltransferase] S-glutaryldihydrolipoyllysine => Glutaryl-CoA. Glutaryl-CoA + Enzyme N6-(dihydrolipoyl)lysine <=> CoA + [Dihydrolipoyllysine-residue succinyltransferase] S-glutaryldihydrolipoyllysine (R02571, EC 2.3.1.61). Catalysed by 2-oxoglutarate dehydrogenase E2 component (dihydrolipoamide succinyltransferase): DLST, 118674021.
- Alternative to steps 5-6: 2-Oxoadipate <=> Glutaryl-CoA. 2-Oxoadipate + CoA + NAD+ <=> Glutaryl-CoA + CO2 + NADH + H+ (R01933, EC 1.2.1.-). Catalysed by dihydrolipoyl dehydrogenase: DLD; 2-oxoglutarate dehydrogenase E2 component (dihydrolipoamide succinyltransferase): DLST, 118674021; 2-oxoadipate dehydrogenase E1 component: DHTKD1.
7) New starting compound: Enzyme N6-(dihydrolipoyl)lysine <=> Enzyme N6-(lipoyl)lysine. Reaction R07618 (DLD), as in step 6 of reaction sequence 6.
8) From the product of step 6: Glutaryl-CoA <=> Crotonoyl-CoA. Glutaryl-CoA + Electron-transferring flavoprotein <=> Crotonoyl-CoA + Reduced electron-transferring flavoprotein + CO2 (R02488, EC 1.3.8.6). Catalysed by glutaryl-CoA dehydrogenase: GCDH (118652578).
9) Crotonoyl-CoA <=> (S)-3-Hydroxybutanoyl-CoA. Reaction R03026 (ECHS1, EHHADH, HADHA), as in step 26 of reaction sequence 2.
10) (S)-3-Hydroxybutanoyl-CoA <=> Acetoacetyl-CoA. Reaction R01975 (HADH, EHHADH), as in step 27 of reaction sequence 2.

Reaction sequence 12 (genes listed for only part of it)
1) L-Methionine <=> S-Adenosyl-L-methionine. Orthophosphate + Diphosphate + S-Adenosyl-L-methionine <=> ATP + L-Methionine + H2O (R00177, EC 2.5.1.6). Catalysed by S-adenosylmethionine synthetase: MAT2B (118658324), MAT2A (118668789), MAT1A (118670200).
2) S-Adenosyl-L-methionine <=> S-Adenosylmethioninamine. S-Adenosyl-L-methionine + H+ <=> S-Adenosylmethioninamine + CO2 (R00178, EC 4.1.1.50). Catalysed by S-adenosylmethionine decarboxylase: 118654560, AMD1 (118660713).
3) S-Adenosylmethioninamine <=> 5'-Methylthioadenosine. S-Adenosylmethioninamine + Putrescine <=> 5'-Methylthioadenosine + Spermidine (R01920, EC 2.5.1.16). Catalysed by spermidine synthase: SRM (118676192).
4) 5'-Methylthioadenosine <=> 5-Methylthio-D-ribose. Reaction R01401. No gene is listed for this step.
5) 5-Methylthio-D-ribose <=> S-Methyl-5-thio-D-ribose 1-phosphate. Reaction R04143. No gene is listed for this step.
- Alternative to steps 4-5: 5'-Methylthioadenosine <=> S-Methyl-5-thio-D-ribose 1-phosphate. 5'-Methylthioadenosine + Orthophosphate <=> Adenine + S-Methyl-5-thio-D-ribose 1-phosphate (R01402, EC 2.4.2.28). Catalysed by 5'-methylthioadenosine phosphorylase: MTAP (118667587); purine-nucleoside/S-methyl-5'-thioadenosine phosphorylase / adenosine deaminase: LACC1 (118650770), 118676361.
6) S-Methyl-5-thio-D-ribose 1-phosphate <=> S-Methyl-5-thio-D-ribulose 1-phosphate (R04420, EC 5.3.1.23). Catalysed by methylthioribose-1-phosphate isomerase: MRI1 (118652714).
7) S-Methyl-5-thio-D-ribulose 1-phosphate <=> 2,3-Diketo-5-methylthiopentyl-1-phosphate. S-Methyl-5-thio-D-ribulose 1-phosphate <=> 2,3-Diketo-5-methylthiopentyl-1-phosphate + H2O (R07392, EC 4.2.1.109). Catalysed by methylthioribulose-1-phosphate dehydratase: APIP (118665145).
8) 2,3-Diketo-5-methylthiopentyl-1-phosphate <=> 2-Hydroxy-3-keto-5-methylthiopentenyl-1-phosphate. Reaction R07393. No gene is listed for this step.
9) 2-Hydroxy-3-keto-5-methylthiopentenyl-1-phosphate <=> 1,2-Dihydroxy-5-(methylthio)pent-1-en-3-one. Reaction R07394. No gene is listed for this step.
- Alternative to steps 8-9: 2,3-Diketo-5-methylthiopentyl-1-phosphate <=> 1,2-Dihydroxy-5-(methylthio)pent-1-en-3-one. 2,3-Diketo-5-methylthiopentyl-1-phosphate + H2O <=> 1,2-Dihydroxy-5-(methylthio)pent-1-en-3-one + Orthophosphate (R07395, EC 3.1.3.77). Catalysed by enolase-phosphatase E1: ENOPH1 (118670613).
10) 1,2-Dihydroxy-5-(methylthio)pent-1-en-3-one <=> 4-Methylthio-2-oxobutanoic acid. 1,2-Dihydroxy-5-(methylthio)pent-1-en-3-one + Oxygen <=> 4-Methylthio-2-oxobutanoic acid + Formate (R07364, EC 1.13.11.54). Catalysed by 1,2-dihydroxy-3-keto-5-methylthiopentene dioxygenase: ADI1 (118669319).
11) 4-Methylthio-2-oxobutanoic acid <=> L-Methionine. 4-Methylthio-2-oxobutanoic acid + L-Glutamate <=> L-Methionine + 2-Oxoglutarate (R07396, EC 2.6.1.5). Catalysed by tyrosine aminotransferase: TAT (118674243).

Reaction sequence 13
1) L-Leucine <=> 4-Methyl-2-oxopentanoate. L-Leucine + 2-Oxoglutarate <=> 4-Methyl-2-oxopentanoate + L-Glutamate (R01090, EC 2.6.1.42). Catalysed by branched-chain amino acid aminotransferase: BCAT1 (118651655), BCAT2 (118655407).
2) 4-Methyl-2-oxopentanoate + Enzyme N6-(lipoyl)lysine => [Dihydrolipoyllysine-residue (2-methylpropanoyl)transferase] S-(3-methylbutanoyl)dihydrolipoyllysine. 4-Methyl-2-oxopentanoate + Thiamin diphosphate <=> 3-Methyl-1-hydroxybutyl-ThPP + CO2 (R07601, EC 1.2.4.4). Catalysed by 2-oxoisovalerate dehydrogenase E1 component subunit alpha: BCKDHA (118674393); 2-oxoisovalerate dehydrogenase E1 component subunit beta: BCKDHB (118659939). Then: 3-Methyl-1-hydroxybutyl-ThPP + Enzyme N6-(lipoyl)lysine <=> [Dihydrolipoyllysine-residue (2-methylpropanoyl)transferase] S-(3-methylbutanoyl)dihydrolipoyllysine + Thiamin diphosphate (R07602, EC 1.2.4.4). Catalysed by 2-oxoisovalerate dehydrogenase E1 component subunit alpha: BCKDHA; 2-oxoisovalerate dehydrogenase E1 component subunit beta: BCKDHB.

This pathway is Metabolic pathways - Myotis myotis (greater mouse-eared bat).
KEGG pathway mmyo01100
